One subsystem of Opt171101_1.gapfilled (migp11/consistency-analysis), a genome-scale metabolic model of an organism or community that the file does not name: 5 reactions and 6 genes.

1. L-Homoserine:NAD+ oxidoreductase, EC 1.1.1.3
   L-Homoserine + NAD <-> NADH + H+ + L-Aspartate4-semialdehyde  (cytosol)
   Genes: peg.2183

2. 4-Hydroxy-L-glutamate:2-oxoglutarate aminotransferase, EC 2.6.1.23
   2-Oxoglutarate + 4-Hydroxy-L-glutamate -> DL-Glutaminic acid + 4-Hydroxy-2-oxoglutarate  (cytosol)
   Genes: (peg.1398) or (peg.1806)

3. O-Phospho-L-homoserine phospho-lyase (adding water), EC 4.2.3.1, 4.2.99.2
   H2O + O-Phospho-L-homoserine -> L-Threonine + H+ + Phosphate  (cytosol)
   Genes: peg.1875

4. ATP:L-aspartate 4-phosphotransferase, EC 2.7.2.4
   H+ + ATP + L-Aspartate -> ADP + 4-Phospho-L-aspartate  (cytosol)
   Genes: peg.374

5. L-Aspartate-4-semialdehyde:NADP+ oxidoreductase (phosphorylating), EC 1.2.1.11
   NADPH + 4-Phospho-L-aspartate -> NADP + L-Aspartate4-semialdehyde + Phosphate  (cytosol)
   Genes: peg.918

Subsystem: Threonine and Homoserine Biosynthesis